Generic genome-scale metabolic model of Homo sapiens (QuantitativeBiology/ai-hackathon-humangem): Fatty acid elongation (even-chain)
Organism: Homo sapiens
20 reactions and 15 genes.

1. very-long-chain 3-oxoacyl-CoA synthase (malonyl-CoA), EC 2.3.1.199
   H+ + malonyl-CoA + palmitoyl-CoA → 3-oxooctadecanoyl-CoA + CO2 + CoA  (cytosol)
   Genes: ELOVL5 or ELOVL1 or ELOVL4 or ELOVL3 or ELOVL7 or ELOVL6 or ELOVL2
   Evidence: PMID 16564093, 19505953, 17583696, 12032166, 11567032

2. 3-hydroxyoctadecanoyl-CoA:NADP+ oxidoreductase, EC 1.1.1.330
   3-oxooctadecanoyl-CoA + H+ + NADPH → 3-hydroxyoctadecanoyl-CoA + NADP+  (cytosol)
   Genes: HSD17B12
   Evidence: PMID 10479480, 12482854

3. very-long-chain (3R)-3-hydroxyacyl-CoA dehydratase (3-hydroxyoctadecanoyl-CoA), EC 4.2.1.134
   3-hydroxyoctadecanoyl-CoA → (2E)-octadecenoyl-CoA + H2O  (cytosol)
   Genes: HACD3 or HIGD2A or HACD1 or HACD4 or HACD2
   Evidence: PMID 16564093, 4379659

4. octadecanoyl-CoA:NADP+ trans-2-oxidoreductase, EC 1.3.1.93
   (2E)-octadecenoyl-CoA + H+ + NADPH → NADP+ + stearoyl-CoA  (cytosol)
   Genes: TECR or TECRL
   Evidence: PMID 12482854, 10479480

5. very-long-chain 3-oxoacyl-CoA synthase (malonyl-CoA), EC 2.3.1.199
   H+ + malonyl-CoA + stearoyl-CoA → 3-oxoeicosanoyl-CoA + CO2 + CoA  (cytosol)
   Genes: ELOVL5 or ELOVL1 or ELOVL4 or ELOVL3 or ELOVL7 or ELOVL6 or ELOVL2
   Evidence: PMID 10479480

6. hydroxysteroid 17-beta dehydrogenase (3-oxoeicosanoyl-CoA), EC 1.1.1.330
   3-oxoeicosanoyl-CoA + H+ + NADPH → 3-hydroxyeicosanoyl-CoA + NADP+  (cytosol)
   Genes: HSD17B12
   Evidence: PMID 10479480

7. very-long-chain (3R)-3-hydroxyacyl-CoA dehydratase (3-hydroxyeicosanoyl-CoA), EC 4.2.1.134
   3-hydroxyeicosanoyl-CoA → (2E)-eicosenoyl-CoA + H2O  (cytosol)
   Genes: HACD3 or HIGD2A or HACD1 or HACD4 or HACD2
   Evidence: PMID 10479480

8. very-long-chain enoyl-CoA reductase ((2E)-eicosenoyl-CoA), EC 1.3.1.93
   (2E)-eicosenoyl-CoA + H+ + NADPH → eicosanoyl-CoA + NADP+  (cytosol)
   Genes: TECR or TECRL
   Evidence: PMID 10479480

9. very-long-chain 3-oxoacyl-CoA synthase (eicosanoyl-CoA), EC 2.3.1.199
   eicosanoyl-CoA + H+ + malonyl-CoA → 3-oxodocosanoyl-CoA + CO2 + CoA  (cytosol)
   Genes: ELOVL5 or ELOVL1 or ELOVL4 or ELOVL3 or ELOVL7 or ELOVL6 or ELOVL2
   Evidence: PMID 10479480, 19826053

10. hydroxysteroid 17-beta dehydrogenase (3-oxodocosanoyl-CoA), EC 1.1.1.330
   3-oxodocosanoyl-CoA + H+ + NADPH → 3-hydroxydocosanoyl-CoA + NADP+  (cytosol)
   Genes: HSD17B12
   Evidence: PMID 10479480

11. very-long-chain (3R)-3-hydroxyacyl-CoA dehydratase (3-hydroxydocosanoyl-CoA), EC 4.2.1.134
   3-hydroxydocosanoyl-CoA → (2E)-docosenoyl-CoA + H2O  (cytosol)
   Genes: HACD3 or HIGD2A or HACD1 or HACD4 or HACD2
   Evidence: PMID 10479480

12. very-long-chain enoyl-CoA reductase ((2E)-docosenoyl-CoA), EC 1.3.1.93
   (2E)-docosenoyl-CoA + H+ + NADPH → docosanoyl-CoA + NADP+  (cytosol)
   Genes: TECR or TECRL
   Evidence: PMID 10479480

13. very-long-chain 3-oxoacyl-CoA synthase (docosanoyl-CoA), EC 2.3.1.199
   docosanoyl-CoA + H+ + malonyl-CoA → 3-oxotetracosanoyl-CoA + CO2 + CoA  (cytosol)
   Genes: ELOVL5 or ELOVL1 or ELOVL4 or ELOVL3 or ELOVL7 or ELOVL6 or ELOVL2
   Evidence: PMID 10479480

14. hydroxysteroid 17-beta dehydrogenase (3-oxotetracosanoyl-CoA), EC 1.1.1.330
   3-oxotetracosanoyl-CoA + H+ + NADPH → 3-hydroxytetracosanoyl-CoA + NADP+  (cytosol)
   Genes: HSD17B12
   Evidence: PMID 10479480

15. very-long-chain (3R)-3-hydroxyacyl-CoA dehydratase (3-hydroxytetracosanoyl-CoA), EC 4.2.1.134
   3-hydroxytetracosanoyl-CoA → (2E)-tetracosenoyl-CoA + H2O  (cytosol)
   Genes: HACD3 or HIGD2A or HACD1 or HACD4 or HACD2
   Evidence: PMID 10479480

16. very-long-chain enoyl-CoA reductase ((2E)-tetracosenoyl-CoA), EC 1.3.1.93
   (2E)-tetracosenoyl-CoA + H+ + NADPH → NADP+ + tetracosanoyl-CoA  (cytosol)
   Genes: TECR or TECRL
   Evidence: PMID 10479480

17. very-long-chain 3-oxoacyl-CoA synthase (malonyl-CoA), EC 2.3.1.199
   H+ + malonyl-CoA + tetracosanoyl-CoA → 3-oxohexacosanoyl-CoA + CO2 + CoA  (cytosol)
   Genes: ELOVL5 or ELOVL1 or ELOVL4 or ELOVL3 or ELOVL7 or ELOVL6 or ELOVL2
   Evidence: PMID 18728184, 16036915

18. hydroxysteroid 17-beta dehydrogenase (3-oxohexacosanoyl-CoA), EC 1.1.1.330
   3-oxohexacosanoyl-CoA + H+ + NADPH → 3-hydroxyhexacosanoyl-CoA + NADP+  (cytosol)
   Genes: HSD17B12

19. very-long-chain (3R)-3-hydroxyacyl-CoA dehydratase (3-hydroxyhexacosanoyl-CoA), EC 4.2.1.134
   3-hydroxyhexacosanoyl-CoA → (2E)-hexacosenoyl-CoA + H2O  (cytosol)
   Genes: HACD3 or HIGD2A or HACD1 or HACD4 or HACD2

20. very-long-chain enoyl-CoA reductase ((2E)-hexacosenoyl-CoA), EC 1.3.1.93
   (2E)-hexacosenoyl-CoA + H+ + NADPH → hexacosanoyl-CoA + NADP+  (cytosol)
   Genes: TECR or TECRL

Genes: ELOVL5, ELOVL1, ELOVL4, ELOVL3, ELOVL7, ELOVL6, ELOVL2, HSD17B12, HACD3, HIGD2A, HACD1, HACD4, HACD2, TECR, TECRL